One subsystem of Path2Models BMID000000142163, a genome-scale metabolic model of Turneriella parva (strain ATCC BAA-1111 / DSM 21527 / NCTC 11395 / H): 3 reactions and 3 genes.
The model assigns no subsystems; reactions are grouped by the KEGG pathway of their KEGG reaction, so a group may be only a fragment of its pathway. Arrows are two-way because the pipeline did not curate directions.

1. phosphoenolpyruvate 2,3-phosphonomutase, EC 5.4.2.9
   H(+) + phosphoenolpyruvate <=> 3-phosphonatopyruvate  (intracellular)
   Genes: Turpa_2340
   KEGG R00661

2. (2-Aminoethyl)phosphonate:pyruvate aminotransferase, EC 2.6.1.37
   (2-aminoethyl)phosphonic acid zwitterion + pyruvate <=> L-alanine zwitterion + phosphonoacetaldehyde  (intracellular)
   Genes: Turpa_2338
   KEGG R04152

3. alpha-D-Ribose-1,2-cyclic-phosphate-5-phosphate + H2O <=> D-Ribose 1,5-bisphosphate, EC 3.1.4.55
   kegg_C20440 + H2O <=> alpha-D-ribose 1,5-bisphosphate  (intracellular)
   Genes: Turpa_1359
   KEGG R10205

Subsystem: Phosphonate and phosphinate metabolism